Fatty acid metabolism - Bacillus sp. KICET-3
KEGG pathway bakc01212
Organism: Bacillus sp. KICET-3 (Prokaryotes > Bacteria > Bacilli > Bacillus)
Projected from a reference pathway through KEGG orthologs, so not all of it need apply to this organism.
Only part of this genome's gene assignments is listed here.
Class: Pathway map

Reactions
* Acetyl-[acyl-carrier protein] + Malonyl-[acyl-carrier protein] => Acetoacetyl-[acp]. Acetyl-[acyl-carrier protein] + Malonyl-[acyl-carrier protein] <=> Acetoacetyl-[acp] + CO2 + Acyl-carrier protein (R04355, EC 2.3.1.179). Catalysed by 3-oxoacyl-[acyl-carrier-protein] synthase II: fabF (R5H20_06695).
* But-2-enoyl-[acyl-carrier protein] => Butyryl-[acp]. Butyryl-[acp] + NAD+ <=> But-2-enoyl-[acyl-carrier protein] + NADH + H+ (R04429, EC 1.3.1.9). Catalysed by enoyl-[acyl-carrier protein] reductase I: fabI (R5H20_06890).
* But-2-enoyl-[acyl-carrier protein] => Butyryl-[acp]. Butyryl-[acp] + NADP+ <=> But-2-enoyl-[acyl-carrier protein] + NADPH + H+ (R04430, EC 1.3.1.10). Catalysed by enoyl-[acyl-carrier protein] reductase I: fabI.
* Butyryl-[acp] + Malonyl-[acyl-carrier protein] => 3-Oxohexanoyl-[acp]. Butyryl-[acp] + Malonyl-[acyl-carrier protein] <=> 3-Oxohexanoyl-[acp] + CO2 + Acyl-carrier protein (R04952, EC 2.3.1.179). Catalysed by 3-oxoacyl-[acyl-carrier-protein] synthase II: fabF.
* trans-Hex-2-enoyl-[acp] => Hexanoyl-[acp]. Hexanoyl-[acp] + NAD+ <=> trans-Hex-2-enoyl-[acp] + NADH + H+ (R04955, EC 1.3.1.9). Catalysed by enoyl-[acyl-carrier protein] reductase I: fabI.
* trans-Hex-2-enoyl-[acp] => Hexanoyl-[acp]. Hexanoyl-[acp] + NADP+ <=> trans-Hex-2-enoyl-[acp] + NADPH + H+ (R04956, EC 1.3.1.10). Catalysed by enoyl-[acyl-carrier protein] reductase I: fabI.
* Hexanoyl-[acp] + Malonyl-[acyl-carrier protein] => 3-Oxooctanoyl-[acp]. Hexanoyl-[acp] + Malonyl-[acyl-carrier protein] <=> 3-Oxooctanoyl-[acp] + CO2 + Acyl-carrier protein (R04957, EC 2.3.1.179). Catalysed by 3-oxoacyl-[acyl-carrier-protein] synthase II: fabF.
* trans-Oct-2-enoyl-[acp] => Octanoyl-[acp]. Octanoyl-[acp] + NAD+ <=> trans-Oct-2-enoyl-[acp] + NADH + H+ (R04958, EC 1.3.1.9). Catalysed by enoyl-[acyl-carrier protein] reductase I: fabI.
* trans-Oct-2-enoyl-[acp] => Octanoyl-[acp]. Octanoyl-[acp] + NADP+ <=> trans-Oct-2-enoyl-[acp] + NADPH + H+ (R04959, EC 1.3.1.10). Catalysed by enoyl-[acyl-carrier protein] reductase I: fabI.
* Octanoyl-[acp] + Malonyl-[acyl-carrier protein] => 3-Oxodecanoyl-[acp]. Octanoyl-[acp] + Malonyl-[acyl-carrier protein] <=> 3-Oxodecanoyl-[acp] + CO2 + Acyl-carrier protein (R04960, EC 2.3.1.179). Catalysed by 3-oxoacyl-[acyl-carrier-protein] synthase II: fabF.
* trans-Dec-2-enoyl-[acp] => Decanoyl-[acp]. Decanoyl-[acp] + NAD+ <=> trans-Dec-2-enoyl-[acp] + NADH + H+ (R04961, EC 1.3.1.9). Catalysed by enoyl-[acyl-carrier protein] reductase I: fabI.
* trans-Dec-2-enoyl-[acp] => Decanoyl-[acp]. Decanoyl-[acp] + NADP+ <=> trans-Dec-2-enoyl-[acp] + NADPH + H+ (R04962, EC 1.3.1.10). Catalysed by enoyl-[acyl-carrier protein] reductase I: fabI.
* Decanoyl-[acp] + Malonyl-[acyl-carrier protein] => 3-Oxododecanoyl-[acp]. Decanoyl-[acp] + Malonyl-[acyl-carrier protein] <=> 3-Oxododecanoyl-[acp] + CO2 + Acyl-carrier protein (R04963, EC 2.3.1.179). Catalysed by 3-oxoacyl-[acyl-carrier-protein] synthase II: fabF.
* trans-Dodec-2-enoyl-[acp] => Dodecanoyl-[acyl-carrier protein]. Dodecanoyl-[acyl-carrier protein] + NAD+ <=> trans-Dodec-2-enoyl-[acp] + NADH + H+ (R04724, EC 1.3.1.9). Catalysed by enoyl-[acyl-carrier protein] reductase I: fabI.
* trans-Dodec-2-enoyl-[acp] => Dodecanoyl-[acyl-carrier protein]. Dodecanoyl-[acyl-carrier protein] + NADP+ <=> trans-Dodec-2-enoyl-[acp] + NADPH + H+ (R04725, EC 1.3.1.10). Catalysed by enoyl-[acyl-carrier protein] reductase I: fabI.
* Dodecanoyl-[acyl-carrier protein] + Malonyl-[acyl-carrier protein] => 3-Oxotetradecanoyl-[acp]. Dodecanoyl-[acyl-carrier protein] + Malonyl-[acyl-carrier protein] <=> 3-Oxotetradecanoyl-[acp] + CO2 + Acyl-carrier protein (R04726, EC 2.3.1.179). Catalysed by 3-oxoacyl-[acyl-carrier-protein] synthase II: fabF.
* trans-Tetradec-2-enoyl-[acp] => Tetradecanoyl-[acp]. Tetradecanoyl-[acp] + NAD+ <=> trans-Tetradec-2-enoyl-[acp] + NADH + H+ (R04966, EC 1.3.1.9). Catalysed by enoyl-[acyl-carrier protein] reductase I: fabI.
* trans-Tetradec-2-enoyl-[acp] => Tetradecanoyl-[acp]. Tetradecanoyl-[acp] + NADP+ <=> trans-Tetradec-2-enoyl-[acp] + NADPH + H+ (R04967, EC 1.3.1.10). Catalysed by enoyl-[acyl-carrier protein] reductase I: fabI.
* Tetradecanoyl-[acp] + Malonyl-[acyl-carrier protein] => 3-Oxohexadecanoyl-[acp]. Tetradecanoyl-[acp] + Malonyl-[acyl-carrier protein] <=> 3-Oxohexadecanoyl-[acp] + CO2 + Acyl-carrier protein (R04968, EC 2.3.1.179). Catalysed by 3-oxoacyl-[acyl-carrier-protein] synthase II: fabF.
* trans-Hexadec-2-enoyl-[acp] => Hexadecanoyl-[acp]. Hexadecanoyl-[acp] + NAD+ <=> trans-Hexadec-2-enoyl-[acp] + NADH + H+ (R04969, EC 1.3.1.9). Catalysed by enoyl-[acyl-carrier protein] reductase I: fabI.
* trans-Hexadec-2-enoyl-[acp] => Hexadecanoyl-[acp]. Hexadecanoyl-[acp] + NADP+ <=> trans-Hexadec-2-enoyl-[acp] + NADPH + H+ (R04970, EC 1.3.1.10). Catalysed by enoyl-[acyl-carrier protein] reductase I: fabI.
* Acetyl-CoA => Malonyl-CoA. ATP + Acetyl-CoA + HCO3- <=> ADP + Orthophosphate + Malonyl-CoA (R00742, EC 6.4.1.2). Catalysed by acetyl-CoA carboxylase, biotin carboxylase subunit: accC (R5H20_14825); acetyl-CoA carboxylase carboxyl transferase subunit beta: accD (R5H20_17295).
* Hexadecanoyl-[acp] => 3-Oxostearoyl-[acp]. Hexadecanoyl-[acp] + Malonyl-[acyl-carrier protein] <=> 3-Oxostearoyl-[acp] + Acyl-carrier protein + CO2 (R07762, EC 2.3.1.179). Catalysed by 3-oxoacyl-[acyl-carrier-protein] synthase II: fabF.
* (2E)-Octadecenoyl-[acp] => Octadecanoyl-[acyl-carrier protein]. (2E)-Octadecenoyl-[acp] + NADH + H+ <=> Octadecanoyl-[acyl-carrier protein] + NAD+ (R07765, EC 1.3.1.9). Catalysed by enoyl-[acyl-carrier protein] reductase I: fabI.
